Path2Models BMID000000141208: Chloroalkane and chloroalkene degradation
Organism: Salmonella heidelberg (strain SL476)
3 reactions and 4 genes.
The model assigns no subsystems; reactions are grouped by the KEGG pathway of their KEGG reaction, so a group may be only a fragment of its pathway. Arrows are two-way because the pipeline did not curate directions.

1. R05351, EC 1.1.1.-
   H(+) + NADH(2-) + acetyl-CoA(4-) ⇌ CoA + oxirane + NAD(+)  (intracellular)
   Genes: SeHA_C1713

2. trans-3-Chloro-2-propene-1-ol:NAD+ oxidoreductase, EC 1.1.1.1
   H(+) + NADH(2-) + trans-3-Chloroallyl aldehyde ⇌ 3-chloroprop-2-en-1-ol + NAD(+)  (intracellular)
   Genes: SeHA_C1744 or SeHA_C1805 or SeHA_C1939

3. cis-3-chloro-2-propene-1-ol:NAD+ oxidoreductase, EC 1.1.1.1
   H(+) + NADH(2-) + cis-3-Chloroallyl aldehyde ⇌ cis-3-chloroprop-2-en-1-ol + NAD(+)  (intracellular)
   Genes: SeHA_C1744 or SeHA_C1805 or SeHA_C1939